Transport in Thermoanaerobacterium thermosaccharolyticum DSM 571
Subsystem of KBase model GCF_000145615.1, a genome-scale metabolic model of Thermoanaerobacterium thermosaccharolyticum DSM 571. It holds 44 reactions and 28 genes.
The model file names no subsystems; reactions are grouped by the subsystem or pathway that their identifiers have in BiGG, VMH, KEGG or MetaCyc, so a group may be only a fragment of its pathway.

1. L-methionine R-oxide transport via ABC system
   H2O [cytosol] + ATP [cytosol] + L-methionine R-oxide [extracellular space] => ADP [cytosol] + Phosphate [cytosol] + H+ [cytosol] + L-methionine R-oxide [cytosol]
   Genes: TTHE_RS10470 and TTHE_RS10475

2. Lead (Pb+2) ABC transporter
   H2O [cytosol] + ATP [cytosol] + Pb [cytosol] => ADP [cytosol] + Phosphate [cytosol] + H+ [cytosol] + Pb [extracellular space]
   Genes: TTHE_RS05410 and TTHE_RS03735

3. oligopeptide-transporting ATPase, EC 3.6.3.23, 3.A.1.5.-
   H2O [cytosol] + ATP [cytosol] + L-alanylglycine [extracellular space] => ADP [cytosol] + Phosphate [cytosol] + H+ [cytosol] + L-alanylglycine [cytosol]
   Genes: TTHE_RS10380 or TTHE_RS10390 or TTHE_RS10385 or (TTHE_RS11745 and TTHE_RS10400 and TTHE_RS10405)

4. Dipeptide transport via ABC system (ala-thr), EC 3.A.1.5.-
   H2O [cytosol] + ATP [cytosol] + ala-L-Thr-L [extracellular space] => ADP [cytosol] + Phosphate [cytosol] + H+ [cytosol] + ala-L-Thr-L [cytosol]
   Genes: TTHE_RS10380 or TTHE_RS10390 or TTHE_RS10385 or (TTHE_RS11745 and TTHE_RS10405 and TTHE_RS10400)

5. Dipeptide transport via ABC system (ala-glu), EC 3.A.1.5.-
   H2O [cytosol] + ATP [cytosol] + ala-L-glu-L [extracellular space] => ADP [cytosol] + Phosphate [cytosol] + H+ [cytosol] + ala-L-glu-L [cytosol]
   Genes: TTHE_RS10380 or TTHE_RS10390 or TTHE_RS10385 or (TTHE_RS11745 and TTHE_RS10405 and TTHE_RS10400)

6. salicin transport via PEP:Pyr PTS
   Phosphoenolpyruvate [cytosol] + Salicin [extracellular space] <=> Pyruvate [cytosol] + Salicin-6P [cytosol]
   Genes: TTHE_RS03210 and ptsP

7. oligopeptide-transporting ATPase, EC 3.6.3.23, 3.A.1.5.-
   H2O [cytosol] + ATP [cytosol] + Cys-Gly [extracellular space] => ADP [cytosol] + Phosphate [cytosol] + H+ [cytosol] + Cys-Gly [cytosol]
   Genes: TTHE_RS10380 or TTHE_RS10390 or TTHE_RS10385 or (TTHE_RS11745 and TTHE_RS10405 and TTHE_RS10400)

8. Ammonia transport via diffusion
   NH3 [extracellular space] <=> NH3 [cytosol]
   Genes: TTHE_RS09030 and TTHE_RS09020

9. oligopeptide-transporting ATPase, EC 3.6.3.23, 3.A.1.5.-
   H2O [cytosol] + ATP [cytosol] + Gly-Met [extracellular space] => ADP [cytosol] + Phosphate [cytosol] + H+ [cytosol] + Gly-Met [cytosol]
   Genes: TTHE_RS10380 or TTHE_RS10390 or TTHE_RS10385 or (TTHE_RS11745 and TTHE_RS10405 and TTHE_RS10400)

10. oligopeptide-transporting ATPase, EC 3.6.3.23, 3.A.1.5.-
   H2O [cytosol] + ATP [cytosol] + ala-L-asp-L [extracellular space] => ADP [cytosol] + Phosphate [cytosol] + H+ [cytosol] + ala-L-asp-L [cytosol]
   Genes: TTHE_RS10380 or TTHE_RS10390 or TTHE_RS10385 or (TTHE_RS11745 and TTHE_RS10405 and TTHE_RS10400)

11. Gly-Phe ABC transporters, EC 3.A.1.5.-
   H2O [cytosol] + ATP [cytosol] + Gly-Phe [extracellular space] => ADP [cytosol] + Phosphate [cytosol] + H+ [cytosol] + Gly-Phe [cytosol]
   Genes: TTHE_RS10380 or TTHE_RS10390 or TTHE_RS10385 or (TTHE_RS11745 and TTHE_RS10400 and TTHE_RS10405)

12. Gly-Cys ABC transporters, EC 3.A.1.5.-
   H2O [cytosol] + ATP [cytosol] + Gly-Cys [extracellular space] => ADP [cytosol] + Phosphate [cytosol] + H+ [cytosol] + Gly-Cys [cytosol]
   Genes: TTHE_RS10380 or TTHE_RS10390 or TTHE_RS10385 or (TTHE_RS11745 and TTHE_RS10405 and TTHE_RS10400)

13. oligopeptide-transporting ATPase, EC 3.6.3.23, 3.A.1.5.-
   H2O [cytosol] + ATP [cytosol] + Gly-Gln [extracellular space] => ADP [cytosol] + Phosphate [cytosol] + H+ [cytosol] + Gly-Gln [cytosol]
   Genes: TTHE_RS10380 or TTHE_RS10390 or TTHE_RS10385 or (TTHE_RS11745 and TTHE_RS10405 and TTHE_RS10400)

14. allantoin transport in via proton symport
   H+ [extracellular space] + Allantoin [extracellular space] <=> H+ [cytosol] + Allantoin [cytosol]
   Genes: TTHE_RS12320

15. riboflavin transport in via proton symport
   H+ [extracellular space] + Riboflavin [extracellular space] <=> H+ [cytosol] + Riboflavin [cytosol]
   Genes: TTHE_RS10765

16. ATP phosphohydrolase (vitamin B12-importing), EC 3.6.3.33
   H2O [cytosol] + ATP [cytosol] + Vitamin B12r [extracellular space] => ADP [cytosol] + Phosphate [cytosol] + H+ [cytosol] + Vitamin B12r [cytosol]
   Genes: TTHE_RS11315

17. cytosine transport in via proton symport
   H+ [extracellular space] + Cytosine [extracellular space] <=> H+ [cytosol] + Cytosine [cytosol]
   Genes: TTHE_RS12320

18. Mg2+-importing ATPase, EC 3.6.3.2, 7.2.2.m
   H2O [cytosol] + ATP [cytosol] + Mg [extracellular space] => ADP [cytosol] + Phosphate [cytosol] + H+ [cytosol] + Mg [cytosol]

19. Thiamine transporter
   H+ [extracellular space] + Thiamin [extracellular space] <=> H+ [cytosol] + Thiamin [cytosol]
   Genes: TTHE_RS12320

20. monosaccharide-transporting ATPase, EC 3.6.3.17
   H2O [cytosol] + ATP [cytosol] + Thyminose [extracellular space] => ADP [cytosol] + Phosphate [cytosol] + H+ [cytosol] + Thyminose [cytosol]
   Genes: rbsD and TTHE_RS11785 and rbsB and TTHE_RS08535 and TTHE_RS08540 and TTHE_RS12365

21. L-tryptophan transport in via proton symport, EC 2.A.3.1.-
   L-Tryptophan [extracellular space] + H+ [extracellular space] <=> L-Tryptophan [cytosol] + H+ [cytosol]
   Genes: TTHE_RS11830

22. Gly-Try ABC transporters, EC 3.A.1.5.-
   H2O [cytosol] + ATP [cytosol] + Gly-Tyr [extracellular space] => ADP [cytosol] + Phosphate [cytosol] + H+ [cytosol] + Gly-Tyr [cytosol]
   Genes: TTHE_RS10380 or TTHE_RS10390 or TTHE_RS10385 or (TTHE_RS11745 and TTHE_RS10405 and TTHE_RS10400)

23. L-methionine S-oxide transport via ABC system
   H2O [cytosol] + ATP [cytosol] + L-Methionine S-oxide [extracellular space] => ADP [cytosol] + Phosphate [cytosol] + H+ [cytosol] + L-Methionine S-oxide [cytosol]
   Genes: TTHE_RS10470 and TTHE_RS10475

24. chlorideion transport out via diffusion
   Cl- [cytosol] <=> Cl- [extracellular space]
   Genes: TTHE_RS12945

25. oligopeptide-transporting ATPase, EC 3.6.3.23, 3.A.1.5.-
   H2O [cytosol] + ATP [cytosol] + Ala-Leu [extracellular space] => ADP [cytosol] + Phosphate [cytosol] + H+ [cytosol] + Ala-Leu [cytosol]
   Genes: TTHE_RS10380 or TTHE_RS10390 or TTHE_RS10385 or (TTHE_RS11745 and TTHE_RS10405 and TTHE_RS10400)

26. oligopeptide-transporting ATPase, EC 3.6.3.23
   H2O [cytosol] + ATP [cytosol] + gly-asp-L [extracellular space] => ADP [cytosol] + Phosphate [cytosol] + H+ [cytosol] + gly-asp-L [cytosol]
   Genes: TTHE_RS10380 or TTHE_RS10390 or TTHE_RS10385 or (TTHE_RS11745 and TTHE_RS10405 and TTHE_RS10400)

27. Hypoxanthine ion-coupled transport
   H+ [extracellular space] + HYXN [extracellular space] <=> H+ [cytosol] + HYXN [cytosol]
   Genes: TTHE_RS10550

28. Dipeptide transport via ABC system (gly-pro-L), EC 3.A.1.5.-
   H2O [cytosol] + ATP [cytosol] + gly-pro-L [extracellular space] => ADP [cytosol] + Phosphate [cytosol] + H+ [cytosol] + gly-pro-L [cytosol]
   Genes: TTHE_RS10380 or TTHE_RS10390 or TTHE_RS10385 or (TTHE_RS11745 and TTHE_RS10405 and TTHE_RS10400)

29. D-ribose transport out via ABC system, EC 3.A.1.2.-
   H2O [cytosol] + ATP [cytosol] + D-Ribose [cytosol] => ADP [cytosol] + Phosphate [cytosol] + H+ [cytosol] + D-Ribose [extracellular space]
   Genes: rbsD and TTHE_RS11785 and rbsB and TTHE_RS08535 and TTHE_RS08540 and TTHE_RS12365

30. Gly-Leu ABC transporters, EC 3.A.1.5.-
   H2O [cytosol] + ATP [cytosol] + Gly-Leu [extracellular space] => ADP [cytosol] + Phosphate [cytosol] + H+ [cytosol] + Gly-Leu [cytosol]
   Genes: TTHE_RS10380 or TTHE_RS10390 or TTHE_RS10385 or (TTHE_RS11745 and TTHE_RS10405 and TTHE_RS10400)

31. Biotin ABC transporter
   H2O [cytosol] + ATP [cytosol] + BIOT [extracellular space] => ADP [cytosol] + Phosphate [cytosol] + H+ [cytosol] + BIOT [cytosol]
   Genes: TTHE_RS05145

32. O2 transport via diffusion
   O2 [extracellular space] <=> O2 [cytosol]

33. Vitamin ABC transport
   H2O [cytosol] + ATP [cytosol] + Vitamin B12 [extracellular space] => ADP [cytosol] + Phosphate [cytosol] + H+ [cytosol] + Vitamin B12 [cytosol]
   Genes: TTHE_RS11315

34. Dipeptide transport via ABC system (gly-glu)
   H2O [cytosol] + ATP [cytosol] + gly-glu-L [extracellular space] => ADP [cytosol] + Phosphate [cytosol] + H+ [cytosol] + gly-glu-L [cytosol]
   Genes: TTHE_RS10380 or TTHE_RS10390 or TTHE_RS10385 or (TTHE_RS11745 and TTHE_RS10400 and TTHE_RS10405)

35. oligopeptide-transporting ATPase, EC 3.6.3.23, 3.A.1.5.-
   H2O [cytosol] + ATP [cytosol] + Ala-Gln [extracellular space] => ADP [cytosol] + Phosphate [cytosol] + H+ [cytosol] + Ala-Gln [cytosol]
   Genes: TTHE_RS10380 or TTHE_RS10390 or TTHE_RS10385 or (TTHE_RS11745 and TTHE_RS10400 and TTHE_RS10405)

36. Uracil permease, EC 2.A.40.-.-
   H+ [extracellular space] + Uracil [extracellular space] <=> H+ [cytosol] + Uracil [cytosol]
   Genes: TTHE_RS12320 or TTHE_RS01650

37. Dipeptide transport via ABC system (met-ala), EC 3.A.1.5.-
   H2O [cytosol] + ATP [cytosol] + met-L-ala-L [extracellular space] => ADP [cytosol] + Phosphate [cytosol] + H+ [cytosol] + met-L-ala-L [cytosol]
   Genes: TTHE_RS10380 or TTHE_RS10390 or TTHE_RS10385 or (TTHE_RS11745 and TTHE_RS10400 and TTHE_RS10405)

38. Dipeptide transport via ABC system (gly-asn), EC 3.A.1.5.-
   H2O [cytosol] + ATP [cytosol] + gly-asn-L [extracellular space] => ADP [cytosol] + Phosphate [cytosol] + H+ [cytosol] + gly-asn-L [cytosol]
   Genes: TTHE_RS10380 or TTHE_RS10390 or TTHE_RS10385 or (TTHE_RS11745 and TTHE_RS10405 and TTHE_RS10400)

39. oligopeptide-transporting ATPase, EC 3.6.3.23, 3.A.1.5.-
   H2O [cytosol] + ATP [cytosol] + Ala-His [extracellular space] => ADP [cytosol] + Phosphate [cytosol] + H+ [cytosol] + Ala-His [cytosol]
   Genes: TTHE_RS10380 or TTHE_RS10390 or TTHE_RS10385 or (TTHE_RS11745 and TTHE_RS10405 and TTHE_RS10400)

40. CO2 transporter via diffusion
   CO2 [extracellular space] <=> CO2 [cytosol]

41. sulfate transport in via proton symport, EC 2.A.53.-.-
   Sulfate [extracellular space] + H+ [extracellular space] => Sulfate [cytosol] + H+ [cytosol]

42. cobalt transport in/out via permease (no H+)
   Co2+ [extracellular space] => Co2+ [cytosol]

43. Copper transport via ABC system
   H2O [cytosol] + ATP [cytosol] + Cu2+ [extracellular space] => ADP [cytosol] + Phosphate [cytosol] + Cu2+ [cytosol] + H+ [cytosol]
   Genes: TTHE_RS05410 and TTHE_RS03735

44. Copper-transporting ATPase, EC 3.6.3.-, 3.6.3.4, 3.A.3.-.-
   H2O [cytosol] + ATP [cytosol] + Cu2+ [cytosol] => ADP [cytosol] + Phosphate [cytosol] + Cu2+ [extracellular space] + H+ [cytosol]
   Genes: TTHE_RS05410 and TTHE_RS03735

Genes: TTHE_RS10470, TTHE_RS10475, TTHE_RS05410, TTHE_RS03735, TTHE_RS10380, TTHE_RS10390, TTHE_RS10385, TTHE_RS11745, TTHE_RS10400, TTHE_RS10405, TTHE_RS03210, ptsP, TTHE_RS09030, TTHE_RS09020, TTHE_RS12320, TTHE_RS10765, TTHE_RS11315, rbsD, TTHE_RS11785, rbsB, TTHE_RS08535, TTHE_RS08540, TTHE_RS12365, TTHE_RS11830, TTHE_RS12945, TTHE_RS10550, TTHE_RS05145, TTHE_RS01650